Methylglyoxal Metabolism in an organism or community that the file does not name
Subsystem of SRR9205939.asm1 (Gibbons-Lab/2021_microbiome_course_data), a genome-scale metabolic model of an organism or community that the file does not name. It holds 7 reactions and 15 genes.
The model file names no subsystems; reactions are grouped by the subsystem or pathway that their identifiers have in BiGG, VMH, KEGG or MetaCyc, so a group may be only a fragment of its pathway.

1. Methylglyoxal synthase, EC 4.2.3.3
   Dihydroxyacetone phosphate -> Methylglyoxal + Phosphate  (cytosol)
   Genes: k141_89_10 (can also be spontaneous)
   Rhea 17937, 17938; KEGG R01016; MetaNetX MNXR101551

2. Aldose reductase (methylglyoxal), EC 1.1.1.-
   H+ + Methylglyoxal + NADPH -> Acetol cytosol + NADP+  (cytosol)
   Genes: k141_14_11 or k141_37_101 or k141_37_76 or k141_37_82 or k141_37_84 or k141_37_86 or k141_3_94 or k141_50_68 or k141_68_113 or k141_87_178
   Rhea 27986, 27987; KEGG R02528; MetaNetX MNXR95788

3. D-Lactaldehyde:NAD+ 1-oxidoreductase, EC 1.1.1.78, 1.1.1.79
   H+ + Methylglyoxal + NADH -> D-Lactaldehyde + NAD+  (cytosol)
   Genes: k141_37_82 or k141_37_84
   Rhea 24528, 24529; KEGG R02527; MetaNetX MNXR101008

4. Lacaldehyde reductase (R-propane-1,2-diol forming), EC 1.1.1.77
   H+ + D-Lactaldehyde + NADH <-> (R)-Propane-1,2-diol + NAD+  (cytosol)
   Genes: k141_37_84 or k141_96_86
   Rhea 23872, 23873; KEGG R03080; MetaNetX MNXR95713

5. L-Lactaldehyde:NADP+ 1-oxidoreductase, EC 1.1.1.283, 1.2.1.49
   H+ + Methylglyoxal + NADPH -> L-Lactaldehyde + NADP+  (cytosol)
   Genes: k141_37_86
   Rhea 21748, 21749; KEGG R02260; MetaNetX MNXR101010

6. Lactoylglutathione lyase, EC 4.4.1.5
   Reduced glutathione + Methylglyoxal -> (R)-S-Lactoylglutathione  (cytosol)
   Genes: k141_81_69
   Rhea 19069, 19070; KEGG R02530; MetaNetX MNXR100355

7. Hydroxyacylglutathione hydrolase, EC 3.1.2.6
   H2O + (R)-S-Lactoylglutathione -> Reduced glutathione + H+ + D-Lactate  (cytosol)
   Genes: k141_12_41 or k141_87_82
   Rhea 25245, 25246; KEGG R01736; MetaNetX MNXR100353